Peptide metabolism in Enterococcus faecalis TX0630
Subsystem of AGORA2 Enterococcus faecalis TX0630, a genome-scale metabolic model of Enterococcus faecalis TX0630, version 2.01. It holds 18 reactions and 2 genes.

1. Hydrolysis of L-alanyl-L-aspartate, EC 3.4.11.23
   L-alanyl-L-aspartate + H2O <-> L-alanine + L-aspartate  (cytosol)
   Genes: HMPREF9511_RS12035 or HMPREF9511_RS16020

2. Hydrolysis of L-alanyl-L-glutamine, EC 3.4.11.23
   L-alanyl-L-glutamine + H2O <-> L-alanine + L-glutamine  (cytosol)
   Genes: HMPREF9511_RS12035 or HMPREF9511_RS16020

3. Hydrolysis of L-alanyl-L-glutamate, EC 3.4.11.23
   L-alanyl-L-glutamate + H2O <-> L-alanine + L-glutamate  (cytosol)
   Genes: HMPREF9511_RS12035 or HMPREF9511_RS16020

4. Hydrolysis of L-alanylglycine, EC 3.4.11.23
   L-alanylglycine + H2O <-> L-alanine + Glycine  (cytosol)
   Genes: HMPREF9511_RS12035 or HMPREF9511_RS16020

5. Hydrolysis of L-alanyl-L-histidine, EC 3.4.11.23
   L-alanyl-L-histidine + H2O <-> L-alanine + L-histidine  (cytosol)
   Genes: HMPREF9511_RS12035 or HMPREF9511_RS16020

6. Hydrolysis of L-alanyl-L-leucine, EC 3.4.11.23
   L-alanyl-L-leucine + H2O <-> L-alanine + L-leucine  (cytosol)
   Genes: HMPREF9511_RS12035 or HMPREF9511_RS16020

7. Hydrolysis of L-alanyl-L-threonine, EC 3.4.11.23
   L-alanyl-L-threonine + H2O <-> L-alanine + L-threonine  (cytosol)
   Genes: HMPREF9511_RS12035 or HMPREF9511_RS16020

8. Hydrolysis of L-methionyl-L-alanine, EC 3.4.11.23
   H2O + L-methionyl-L-alanine <-> L-alanine + L-methionine  (cytosol)
   Genes: HMPREF9511_RS12035 or HMPREF9511_RS16020

9. Hydrolysis of Glycyl-L-methionine, EC 3.4.11.23
   Glycyl-L-methionine + H2O <-> Glycine + L-methionine  (cytosol)
   Genes: HMPREF9511_RS12035 or HMPREF9511_RS16020

10. Hydrolysis of Glycyl-L-asparagine, EC 3.4.11.23
   Glycyl-L-asparagine + H2O <-> L-asparagine + Glycine  (cytosol)
   Genes: HMPREF9511_RS12035 or HMPREF9511_RS16020

11. Hydrolysis of Glycyl-L-aspartate, EC 3.4.11.23
   Glycyl-L-aspartate + H2O <-> L-aspartate + Glycine  (cytosol)
   Genes: HMPREF9511_RS12035 or HMPREF9511_RS16020

12. Hydrolysis of Glycyl-L-glutamine, EC 3.4.11.23
   Glycyl-L-glutamine + H2O <-> L-glutamine + Glycine  (cytosol)
   Genes: HMPREF9511_RS12035 or HMPREF9511_RS16020

13. Hydrolysis of Glycyl-L-glutamate, EC 3.4.11.23
   Glycyl-L-glutamate + H2O <-> L-glutamate + Glycine  (cytosol)
   Genes: HMPREF9511_RS12035 or HMPREF9511_RS16020

14. Hydrolysis of Glycylleucine, EC 3.4.11.2
   Glycylleucine + H2O <-> Glycine + L-leucine  (cytosol)
   Genes: HMPREF9511_RS12035 or HMPREF9511_RS16020

15. Hydrolysis of Glycylphenylalanine, EC 3.4.11.2
   Glycylphenylalanine + H2O <-> Glycine + L-phenylalanine  (cytosol)
   Genes: HMPREF9511_RS12035 or HMPREF9511_RS16020

16. Hydrolysis of Prolylglycine, EC 3.4.13.18
   Glycylproline + H2O <-> Glycine + L-proline  (cytosol)
   Genes: HMPREF9511_RS12035 or HMPREF9511_RS16020

17. Hydrolysis of Glycyl-L-tyrosine, EC 3.4.11.23
   Glycyl-L-tyrosine + H2O <-> Glycine + L-tyrosine  (cytosol)
   Genes: HMPREF9511_RS12035 or HMPREF9511_RS16020

18. Gly-Cys aminopeptidase
   Gly-Cys + H2O -> L-cysteine + Glycine  (cytosol)
   Genes: HMPREF9511_RS12035 or HMPREF9511_RS16020